One subsystem of AGORA2 Acinetobacter baumannii IS 235, a genome-scale metabolic model of Acinetobacter baumannii IS 235, version 2.01: 4 reactions and 7 genes.

1. 2,5-dioxopentanoate:NADP+ 5-oxidoreductase, EC 1.2.1.3, 1.2.1.26
   2,5-Dioxopentanoate + Water + Nicotinamide adenine dinucleotide phosphate <-> 2-Oxoglutarate + 2 proton + Nicotinamide adenine dinucleotide phosphate - reduced  (cytosol)
   Genes: ACINIS235_RS19910 or ACINIS235_RS17435 or ACINIS235_RS16445 or ACINIS235_RS16220
   MetaNetX MNXR5727

2. arabinose-5-phosphate isomerase, EC 5.3.1.13
   D-ribulose 5-phosphate(2-) <-> D-Arabinose 5-phosphate  (cytosol)
   Genes: ACINIS235_RS17915
   MetaNetX MNXR300

3. L-ribulose-5-phosphate 3-epimerase, EC 5.1.3.22, 5.-.-.-
   L-Ribulose 5-phosphate <-> L-Xylulose 5-phosphate  (cytosol)
   Genes: 903905.3.951_38.peg
   MetaNetX MNXR5347

4. D-Xylonate hydro-lyase, EC 4.2.1.82
   D-Xylonate -> 2-Dehydro-3-deoxy-D-xylonate + Water  (cytosol)
   Genes: ACINIS235_RS16450
   MetaNetX MNXR8578

Genes: ACINIS235_RS19910, ACINIS235_RS17435, ACINIS235_RS16445, ACINIS235_RS16220, ACINIS235_RS17915, 903905.3.951_38.peg, ACINIS235_RS16450

Subsystem: Pentose and glucuronate interconversions